Path2Models BMID000000141961: Inositol phosphate metabolism
Organism: Methanobacterium sp. (strain AL-21)
5 reactions and 6 genes.
The model assigns no subsystems; reactions are grouped by the KEGG pathway of their KEGG reaction, so a group may be only a fragment of its pathway. Arrows are two-way because the pipeline did not curate directions.

1. D-glyceraldehyde-3-phosphate aldose-ketose-isomerase (MNXR5115_i), EC 5.3.1.1
   glycerone phosphate <=> D-glyceraldehyde 3-phosphate  (intracellular)
   Genes: Metbo_2401 or MetaCyc_GI5U_2451_MONOMER
   KEGG R01015

2. 1D-myo-inositol-3-phosphate lyase (isomerizing) (MNXR60386_i), EC 5.5.1.4
   beta-D-glucose 6-phosphate(2-) <=> 1D-myo-inositol 3-phosphate(2-)  (intracellular)
   Genes: Metbo_0397 or MetaCyc_GI5U_412_MONOMER
   KEGG R07324

3. 1D-myo-Inositol 3-phosphate phosphohydrolase (MNXR3546_i), EC 3.1.3.25
   H2O + 1D-myo-inositol 3-phosphate(2-) <=> myo-inositol + phosphate  (intracellular)
   Genes: Metbo_2345
   KEGG R01187

4. 1D-myo-Inositol 4-phosphate phosphohydrolase (MNXR3547_i), EC 3.1.3.25
   H2O + 1D-myo-inositol 4-phosphate(2-) <=> myo-inositol + phosphate  (intracellular)
   Genes: Metbo_2345
   KEGG R01186

5. 1D-myo-Inositol 1-phosphate phosphohydrolase (MNXR3542_i), EC 3.1.3.25
   H2O + 1D-myo-inositol 1-phosphate(2-) <=> myo-inositol + phosphate  (intracellular)
   Genes: Metbo_2345 or MetaCyc_GI5U_2389_MONOMER
   KEGG R01185